Valine, leucine and isoleucine biosynthesis in an organism or community that the file does not name
Subsystem of Model Exported from COBRA Toolbox (emilpaulitz/PCM), a genome-scale metabolic model of an organism or community that the file does not name. It holds 20 reactions and 15 genes.

1. L-threonine ammonia-lyase (2-oxobutanoate-forming), EC 4.3.1.19
   L-Threonine → Ammonia + 2-Oxobutanoate  (chloroplast)
   Genes: ATCol_0_3G18410

2. pyruvate:2-oxobutanoate acetaldehydetransferase (decarboxylating), EC 2.2.1.6
   Pyruvate + 2 H+, proton + 2-Oxobutanoate → CO2, carbon dioxide + (S)-2-Aceto-2-hydroxybutanoate  (chloroplast)
   Genes: ATCol_0_3G42980

3. (S)-2-Aceto-2-hydroxybutanoate:NADP+ oxidoreductase (isomerizing), EC 1.1.1.86
   (S)-2-Aceto-2-hydroxybutanoate ⇌ (R)-3-Hydroxy-3-methyl-2-oxopentanoate  (chloroplast)
   Genes: ATCol_0_3G52200

4. (R)-2,3-Dihydroxy-3-methylpentanoate:NADP+ oxidoreductase (isomerizing), EC 1.1.1.86
   Nicotinamide adenine dinucleotide phosphate + (R)-2,3-Dihydroxy-3-methylpentanoate ⇌ Nicotinamide adenine dinucleotide phosphate - reduced + H+, proton + (R)-3-Hydroxy-3-methyl-2-oxopentanoate  (chloroplast)
   Genes: ATCol_0_3G52200

5. L-Isoleucine:2-oxoglutarate aminotransferase, EC 2.6.1.42
   alpha-Ketoglutarate, 2-Oxoglutarate + H+, proton + L-Isoleucine ⇌ Glutamate + (S)-3-Methyl-2-oxopentanoic acid  (chloroplast)
   Genes: ATCol_0_3G43990

6. L-Leucine:2-oxoglutarate aminotransferase, EC 2.6.1.42
   alpha-Ketoglutarate, 2-Oxoglutarate + L-Leucine ⇌ Glutamate + 4-Methyl-2-oxopentanoate  (chloroplast)
   Genes: ATCol_0_3G43990

7. L-Valine:2-oxoglutarate aminotransferase, EC 2.6.1.42
   alpha-Ketoglutarate, 2-Oxoglutarate + L-Valine ⇌ Glutamate + 3-Methyl-2-oxobutanoate  (chloroplast)
   Genes: ATCol_0_3G43990

8. acetyl-CoA:3-methyl-2-oxobutanoate C-acetyltransferase (thioester-hydrolysing, carboxymethyl-forming);, EC 2.3.3.13
   H2O, water + [FA0705] CoA 2:0 [Acetyl coenzyme A] + 3-Methyl-2-oxobutanoate → Coenzyme A + H+, proton + alpha-Isopropylmalate  (chloroplast)
   Genes: ATCol_0_1G26630 or ATCol_0_1G64950 or ATCol_0_5G29040 or ATCol_0_5G29050

9. 2-Isopropylmalate hydro-lyase, EC 4.2.1.33
   2 H+, proton + alpha-Isopropylmalate ⇌ H2O, water + 2-Isopropylmaleate  (chloroplast)
   Genes: ATCol_0_2G47470 and ATCol_0_4G24800

10. 3-Isopropylmalate hydro-lyase, EC 4.2.1.33
   2 H+, proton + (2R,3S)-3-Isopropylmalate ⇌ H2O, water + 2-Isopropylmaleate  (chloroplast)
   Genes: ATCol_0_2G47470 and ATCol_0_4G24800

11. (R)-2,3-Dihydroxy-3-methylbutanoate hydro-lyase, EC 4.2.1.9
   (R)-2,3-dihydroxy-3-methylbutanoate ⇌ H2O, water + 3-Methyl-2-oxobutanoate  (chloroplast)
   Genes: ATCol_0_3G32220

12. 2-methylmaleate hydratase;, EC 4.2.1.35
   H2O, water + 2-Methylmaleate → D-erythro-3-Methylmalate  (chloroplast)
   Note: Evidence and GPR from Uniprot or BRENDA

13. (2R,3S)-3-methylmalate:NAD+ oxidoreductase, EC 1.1.1.85
   Nicotinamide adenine dinucleotide - reduced + CO2, carbon dioxide + 2 H+, proton + 2-Oxobutanoate ⇌ Nicotinamide adenine dinucleotide + D-erythro-3-Methylmalate  (chloroplast)
   Genes: At1g31180 or At1g80560 or At5g14200

14. rxn05109, EC 2.3.3.21
   H2O, water + Pyruvate + [FA0705] CoA 2:0 [Acetyl coenzyme A] + H+, proton → Coenzyme A + (R)-2-Methylmalate  (chloroplast)
   Note: Evidence and GPR from Uniprot or BRENDA

15. (R)-2-methylmalate hydro-lyase (2-methylmaleate-forming), EC 4.2.1.35
   (R)-2-Methylmalate → H2O, water + 2-Methylmaleate  (chloroplast)
   Note: Evidence and GPR from Uniprot or BRENDA

16. (2R,3S)-3-isopropylmalate:NAD+ oxidoreductase, EC 1.1.1.85
   Nicotinamide adenine dinucleotide + H+, proton + (2R,3S)-3-Isopropylmalate → Nicotinamide adenine dinucleotide - reduced + (2S)-2-Isopropyl-3-oxosuccinate  (chloroplast)
   Genes: ATCol_0_1G70960

17. 2-Oxo-4-methyl-3-carboxypentanoate decarboxylation, EC 1.1.1.85
   (2S)-2-Isopropyl-3-oxosuccinate → CO2, carbon dioxide + H+, proton + 4-Methyl-2-oxopentanoate  (chloroplast)
   Genes: ATCol_0_1G70960

18. (R)-2,3-Dihydroxy-3-methylbutanoate:NADP+ oxidoreductase (isomerizing), EC 1.1.1.86
   Nicotinamide adenine dinucleotide phosphate + (R)-2,3-dihydroxy-3-methylbutanoate ⇌ Nicotinamide adenine dinucleotide phosphate - reduced + H+, proton + 3-Hydroxy-3-methyl-2-oxobutanoic acid  (chloroplast)
   Genes: ATCol_0_3G52200

19. AL synthase, EC 2.2.1.6, 1.2.4.1
   Pyruvate + ThPP, Thiamine pyrophosphate + H+, proton → CO2, carbon dioxide + 2-(alpha-Hydroxyethyl)thiamine diphosphate  (chloroplast)
   Genes: ATCol_0_3G42980

20. (R)-2,3-Dihydroxy-3-methylpentanoate hydro-lyase, EC 4.2.1.9
   (R)-2,3-Dihydroxy-3-methylpentanoate → H2O, water + (S)-3-Methyl-2-oxopentanoic acid  (chloroplast)
   Genes: ATCol_0_3G32220